EMBL GEMs Bacteroides propionicifaciens DSM 19291 JCM 14649, a genome-scale metabolic model of Bacteroides propionicifaciens DSM 19291 JCM 14649: subsystems with one or two reactions
The model file names no subsystems; reactions are grouped by the subsystem or pathway that their identifiers have in BiGG, VMH, KEGG or MetaCyc, so a group may be only a fragment of its pathway.

Ubiquinone and other terpenoid-quinone biosynthesis
1. 2 succinyl 6 hydroxy 2 4 cyclohexadiene 1 carboxylate synthase, EC 2.2.1.9, 2.5.1.64, 4.1.1.71
   2-Oxoglutarate + H+ + Isochorismate → 2-Succinyl-6-hydroxy-2,4-cyclohexadiene-1-carboxylate + CO2 + Pyruvate  (cytosol)
   Genes: WP_018108023.1

Aromatic Acid Breakdown
1. HPA permease
   H+ [periplasm] + 3 Hydroxyphenylacetic acid [periplasm] → H+ [cytosol] + 3 Hydroxyphenylacetic acid [cytosol]
   Genes: WP_018108477.1
2. HPA monooxygenase, EC 1.14.14.9
   H+ + NADH + O2 + 3 Hydroxyphenylacetic acid → H2O + NAD+ + 3-4-Dihydroxyphenylacetate  (cytosol)
   Genes: WP_018109663.1 and WP_018109665.1

Pentose and glucuronate interconversions
1. Alpha-N-arabinofuranosidase
   2 H2O + Alpha-L-Arabinan (3 subunits) → 3 L-Arabinose  (extracellular space)
   Genes: WP_025069309.1

Propanoate metabolism
1. Acetyl-CoA synthase (propionate), EC 6.2.1.17
   ATP + CoA + Propionate (n-C3:0) → AMP + Propanoyl-CoA + Diphosphate  (cytosol)
2. Propionyl-CoA carboxylase, EC 6.4.1.3
   ATP + Bicarbonate + Propanoyl-CoA → ADP + H+ + (S)-Methylmalonyl-CoA + Phosphate  (cytosol)
   Genes: WP_018108214.1

Nucleotides
1. Adenylate kinase (d form)
   DAMP + DATP ⇌ 2 DADP  (cytosol)
   Genes: WP_018108647.1
2. Sulfate adenylyltransferase, EC 2.7.7.4
   ATP + H+ + Sulfate → Adenosine 5'-phosphosulfate + Diphosphate  (cytosol)
   Genes: WP_018108457.1 and WP_018108458.1

IMP Biosynthesis
1. Phosphoribosylaminoimidazole carboxylase, EC 4.1.1.21
   5-amino-1-(5-phospho-D-ribosyl)imidazole + CO2 ⇌ 5-amino-1-(5-phospho-D-ribosyl)imidazole-4-carboxylate + H+  (cytosol)
   Genes: WP_025069422.1

Purine metabolism
1. Allantoin transport in via proton symport
   Allantoin [extracellular space] + H+ [extracellular space] ⇌ Allantoin [cytosol] + H+ [cytosol]

Alanine, aspartate and glutamate metabolism
1. Aspartate 4-decarboxylase, EC 4.1.1.12
   L-Aspartate + H+ → L-Alanine + CO2  (cytosol)
   Genes: WP_018109032.1
2. Serine-pyruvate aminotransferase, EC 2.6.1.51
   Pyruvate + L-Serine ⇌ L-Alanine + Hydroxypyruvate  (cytosol)
   Genes: WP_018108176.1

Starch and sucrose metabolism
1. Beta-glucosidase, EC 3.2.1.74
   H2O + Cellobiose → 2 D-Glucose  (cytosol)
   Genes: WP_018108130.1 or WP_025069618.1
2. Alpha glucosidase, EC 3.2.1.20
   H2O + Maltose → 2 D-Glucose  (cytosol)
   Genes: WP_018108636.1

Amino Acid Metabolism
1. Carboxyspermidine dehydrogenase, EC 1.5.1.43
   L-Aspartate 4-semialdehyde + H+ + NADPH + Putrescine → H2O + NADP+ + Carboxyspermidine  (cytosol)
   Genes: WP_018109694.1
2. Carboxynorspermidine decarboxylase, EC 4.1.1.96
   H+ + Carboxyspermidine → CO2 + Spermidine  (cytosol)
   Genes: WP_025069478.1

Lysine biosynthesis
1. Dihydrodipicolinate reductase (NADH) reversible, EC 1.3.1.26
   2,3-Dihydrodipicolinate + H+ + NADH ⇌ NAD+ + 2,3,4,5-Tetrahydrodipicolinate  (cytosol)
   Genes: WP_025069328.1

Folate biosynthesis
1. Dihydroneopterin aldolase
   Dihydroneopterin → Glycolaldehyde + 2 Amino 4 hydroxy 6 hydroxymethyl 7 8 dihydropteridine  (cytosol)
   Genes: WP_018108637.1

Polyprenyl Metabolism
1. Decaprenyl synthase, EC 2.5.1.91
   Farnesyl diphosphate + 7 Isopentenyl diphosphate → 7 Diphosphate + All trans Decaprenyl diphosphate  (cytosol)
2. Undecaprenyl-diphosphate synthase
   Isopentenyl diphosphate + All trans Decaprenyl diphosphate → Diphosphate + Undecaprenyl diphosphate  (cytosol)
   Genes: WP_018109747.1

Pyrimidine catabolism
1. Dihydrouracil dehydrogenase (NADP), EC 1.3.1.2
   5,6-dihydrouracil + NADP+ ⇌ H+ + NADPH + Uracil  (cytosol)
   Genes: WP_018108700.1

Fatty Acid Degradation
1. Fatty acid  CoA ligase  tetradecanoate
   ATP + CoA + Tetradecanoate (n-C14:0) → AMP + Diphosphate + Tetradecanoyl-CoA (n-C14:0CoA)  (cytosol)
   Genes: WP_018108026.1 or WP_018109185.1

Phosphate and sulfur
1. FMN dependent monooxygenase  butanesulfonate
   O2 + Butanesulfonate + Flavin mononucleotide reduced → Butanal + FMN + H+ + H2O + Sulfite  (cytosol)

Membrane bioenergetics
1. FMN reductase  NADPH dependent
   FMN + H+ + NADPH → NADP+ + Flavin mononucleotide reduced  (cytosol)
   Genes: WP_018109670.1

Carbohydrates and related molecules
1. FORAMD, EC 3.5.1.49
   H2O + Formamide → Formate + Ammonium  (cytosol)
2. Alpha N arabinofuranosidase
   3 H2O + Alpha L Arabinan → 3 L-Arabinose  (extracellular space)
   Genes: WP_018107998.1

Respiratory chain
1. FRDO, EC 1.18.1.2
   NADP+ + Reduced ferredoxin ⇌ H+ + NADPH + Oxidized ferredoxin  (cytosol)
   Genes: WP_018108864.1 and WP_018108865.1

Glycine, serine and threonine metabolism
1. Glycine-cleavage complex, EC 1.4.4.2
   Glycine + H+ + Lipoylprotein → CO2 + S Aminomethyldihydrolipoylprotein  (cytosol)
   Genes: WP_018109653.1

One carbon pool by folate
1. Glycine cleavage complex, EC 2.1.2.10
   5,6,7,8-Tetrahydrofolate + S Aminomethyldihydrolipoylprotein → 5,10-Methylenetetrahydrofolate + Ammonium + Dihydrolipolprotein  (cytosol)
   Genes: WP_018108767.1 or (WP_018108767.1 and WP_018109388.1)

Glucan Metabolism
1. Glucan hydrolysis by beta-1,4- and beta-1,3 glucosidase
   3 H2O + Beta-1,3/1,4-glucan (Barley, n=4, Glc beta1->3,4 Glc) → 4 D-Glucose  (cytosol)
   Genes: WP_018107980.1 or WP_018108130.1 or WP_025069618.1
2. Glucan hydrolysis by beta-1,4- and beta-1,3 glucosidase
   5 H2O + Beta-1,3/1,4-glucan (Barley, n=6, Glc beta1->3,4 Glc) → 6 D-Glucose  (cytosol)
   Genes: WP_018107980.1 or WP_018108130.1 or WP_025069618.1

Putative Transporters
1. 4-aminobutyrate/glutamate antiport
   4-Aminobutanoate [cytosol] + L-Glutamate [extracellular space] ⇌ L-Glutamate [cytosol] + 4-Aminobutanoate [extracellular space]

Glycogen Metabolism
1. Glycogen hydrolysis by samylases
   1124 H2O + Glycogen (n=1500 repeat units) (glc alpha 1,4/6 glc) → 750 D-Glucose + 375 Maltose  (extracellular space)
   Genes: WP_018108236.1

Calvin cycle/Pentose phosphate pathway
1. Glyoxalase I; Ni-dependent, EC 4.4.1.5
   (R)-S-Lactoylglutathione ⇌ Reduced glutathione + Methylglyoxal  (cytosol)
   Genes: WP_018108667.1

Glutathione metabolism
1. Glutathione peridoxase, EC 1.11.1.9
   2 Reduced glutathione + Hydrogen peroxide → Oxidized glutathione + 2 H2O  (cytosol)
   Genes: WP_018108585.1

Nitrite metabolism
1. Hydroxylamine reductase, EC 1.7.99.1
   2 H+ + NADH + Hydroxylamine → H2O + NAD+ + Ammonium  (cytosol)
   Genes: WP_018108053.1
2. NTRARz
   Nitrate + Reduced thioredoxin → H2O + Nitrite + Oxidized thioredoxin  (cytosol)
   Genes: WP_018108487.1

Laminarine Metabolism
1. Laminaribiase
   H2O + Laminaribiose → 2 D-Glucose  (cytosol)
   Genes: WP_018108130.1 or WP_025069618.1
2. Laminarinase (extracellular)
   14 H2O + Laminarin (n=30 repeat units, beta -1,3 glc) → 15 Laminaribiose  (extracellular space)
   Genes: WP_018107980.1

Nicotinate and nicotinamide metabolism
1. NAPRTase, EC 2.4.2.11
   H+ + Nicotinate + 5-Phospho-alpha-D-ribose 1-diphosphate → Nicotinate D-ribonucleotide + Diphosphate  (cytosol)
   Genes: WP_025069573.1

Biomass and maintenance functions
1. Nucleoside-triphosphatase (ATP), EC 3.6.4.9
   ATP + H2O → ADP + H+ + Phosphate  (cytosol)
   Genes: WP_018109085.1 or WP_018109237.1 or WP_018109689.1
2. ATP maintenance requirement, EC 3.6.1.15, 3.6.1.3, 3.6.1.5
   ATP + H2O → ADP + H+ + Phosphate  (cytosol)
   Genes: none (spontaneous)

Nitrate Reduction Pathway
1. Nitrite Reductase (hydroxylamine forming)
   5 H+ + Nitrite + 2 Ferredoxin (reduced form 4:2) → H2O + 2 Ferredoxin (oxidized form 4:2) + Hydroxylamine  (cytosol)

Arabinogalactan biosynthesis
1. Rhamnosyltransferase (LPS O16 antigen biosynthesis)
   DTDP-L-rhamnose + Undecaprenyl diphospho N-acetyl-glucosamine → DTDP + H+ + Rhamanosyl-N-acetylglucosamyl-undecaprenyl diphosphate  (cytosol)
   Genes: WP_018108313.1

Valine, leucine and isoleucine degradation
1. 2-oxoisovalerate dehydrogenase (acylating; 4-methyl-2-oxopentaoate), EC 1.2.1.25
   4-Methyl-2-oxopentanoate + CoA + NAD+ → CO2 + NADH + Isovaleryl-CoA  (cytosol)

Gluconeogenesis
1. Pyruvate dehydrogenase (lipoamide), EC 1.2.4.1
   H+ + Pyruvate + Lipoamide → CO2 + S-Acetyldihydrolipoamide  (cytosol)
   Genes: WP_018108856.1
2. Pyruvate dehydrogenase (dihydrolipoamide) reversible, EC 2.3.1.12
   CoA + S-Acetyldihydrolipoamide ⇌ Acetyl-CoA + Dihydrolipoamide  (cytosol)

Vitamin B6 metabolism
1. Pyridoxine oxidase, EC 1.4.3.5
   O2 + Pyridoxine → Hydrogen peroxide + Pyridoxal  (cytosol)
   Genes: WP_018108670.1

Raffinose Metabolism
1. Raffinose hydrolyzing enzyme, EC 3.2.1.26
   H2O + Raffinose → D-Fructose + Melibiose  (cytosol)
   Genes: WP_018108563.1

Alternate Carbon source
1. Raffinose hydrolase, EC 3.2.1.26
   H2O + Raffinose → D-Fructose + Melibiose  (periplasm)
   Genes: WP_018108563.1

Energy Metabolism
1. Rubredoxin oxidoreductase
   NADH + 2 Rubredoxin oxidized → H+ + NAD+ + 2 Rubredoxin reduced  (cytosol)
   Genes: (WP_018108963.1 and WP_018109431.1) or (WP_018109407.1 and WP_018109431.1)
2. Rubredoxin oxygen reductase
   4 H+ + O2 + 4 Rubredoxin reduced → 2 H2O + 4 Rubredoxin oxidized  (cytosol)
   Genes: (WP_018108920.1 and WP_018108963.1) or (WP_018108920.1 and WP_018109407.1)

SUC transport
1. Sucrose transport in via ABC transport
   ATP [cytosol] + H2O [cytosol] + Sucrose [extracellular space] → ADP [cytosol] + H+ [cytosol] + Phosphate [cytosol] + Sucrose [cytosol]

Lipopolysaccharide biosynthesis
1. DTDP-4-dehydrorhamnose reductase, EC 1.1.1.133
   DTDP-L-rhamnose + NADP+ ⇌ DTDP-4-dehydro-6-deoxy-L-mannose + H+ + NADPH  (cytosol)
   Genes: WP_018108935.1

Cofactor and Prosthetic Group Metabolism
1. Hydrogen peroxide reductase (thioredoxin), EC 1.11.1.16
   Hydrogen peroxide + Reduced thioredoxin → 2 H2O + Oxidized thioredoxin  (cytosol)
   Genes: (WP_018108805.1 and WP_018109695.1) or (WP_018109097.1 and WP_018109695.1)

Thiamine metabolism
1. Thiaminase, EC 3.5.99.2
   H2O + Thiamin → 4-Amino-5-hydroxymethyl-2-methylpyrimidine + 4-Methyl-5-(2-hydroxyethyl)-thiazole + H+  (cytosol)
   Genes: WP_018109076.1

Xylan Metabolism
1. Exo-xylosidase
   2 H2O + Xylotriose ⇌ 3 D-Xylose  (cytosol)
   Genes: WP_018108130.1 or WP_025069618.1
2. Exo-xylosidase
   H2O + Xylobiose ⇌ 2 D-Xylose  (cytosol)
   Genes: WP_018108130.1 or WP_025069618.1